Lactobacillus delbrueckii subsp. sunkii strain JCM 17838 (Tjmoutinho/Lactobacillus): Pyruvate metabolism
Organism: Lactobacillus delbrueckii subsp. allosunkii
8 reactions and 14 genes.
The model file names no subsystems; reactions are grouped by the subsystem or pathway that their identifiers have in BiGG, VMH, KEGG or MetaCyc, so a group may be only a fragment of its pathway.

- 2 Cytochrome c3+ + D-Lactate ⇌ Pyruvate + 2 H+ + 2 Cytochrome c2+ in the cytosol. (R)-Lactate:ferricytochrome-c 2-oxidoreductase (EC 1.1.2.4), encoded by 1050107_._3_._peg_._170 or 1050107_._3_._peg_._1804 or 1050107_._3_._peg_._785 or 1050107_._3_._peg_._952.
- O2 + Phosphate + Pyruvate + H+ → CO2 + H2O2 + Acetylphosphate in the cytosol. Pyruvate:oxygen 2-oxidoreductase (phosphorylating) (EC 1.2.3.3), encoded by 1050107_._3_._peg_._1419 or 1050107_._3_._peg_._1420 or 1050107_._3_._peg_._73.
- PPi + Acetate ⇌ Phosphate + Acetylphosphate in the cytosol. diphosphate:acetate phosphotransferase (EC 2.7.2.12), encoded by 1050107_._3_._peg_._1661.
- H2O + ATP + Pyruvate → Phosphate + AMP + Phosphoenolpyruvate + 3 H+ in the cytosol. ATP:pyruvate,water phosphotransferase (EC 2.7.9.2), encoded by 1050107_._3_._peg_._1422.
- Phosphate + Oxaloacetate + H+ ⇌ H2O + CO2 + Phosphoenolpyruvate in the cytosol. phosphate:oxaloacetate carboxy-lyase (adding phosphate;phosphoenolpyruvate-forming) (EC 4.1.1.31), encoded by 1050107_._3_._peg_._526.
- NAD + D-Lactate ⇌ NADH + Pyruvate + H+ in the cytosol. (R)-Lactate:NAD+ oxidoreductase (EC 1.1.1.28), encoded by (1050107_._3_._peg_._170 or 1050107_._3_._peg_._1804 or 1050107_._3_._peg_._785 or 1050107_._3_._peg_._952) or (1050107_._3_._peg_._170 or 1050107_._3_._peg_._1804 or 1050107_._3_._peg_._785 or 1050107_._3_._peg_._952).
- 2 Cytochrome c3+ + L-Lactate ⇌ Pyruvate + 2 H+ + 2 Cytochrome c2+ in the cytosol. (S)-Lactate:ferricytochrome-c 2-oxidoreductase (EC 1.1.2.3), encoded by 1050107_._3_._peg_._164 or 1050107_._3_._peg_._187 or 1050107_._3_._peg_._188.
- Oxaloacetate + H+ → CO2 + Pyruvate in the cytosol. oxaloacetate carboxy-lyase (pyruvate-forming) (EC 1.1.1.38, 1.1.1.40, 4.1.1.112), encoded by 1050107_._3_._peg_._941.